E. coli iJR904 (bioasp/meneco-pp), a genome-scale metabolic model of an organism or community that the file does not name: subsystems with one or two reactions
The model file names no subsystems; reactions are grouped by the subsystem or pathway that their identifiers have in BiGG, VMH, KEGG or MetaCyc, so a group may be only a fragment of its pathway.

Alternate Carbon
- acon-T + S-Adenosyl-L-methionine -> E-3-carboxy-2-pentenedioate 6-methyl ester + S-Adenosyl-L-homocysteine in the cytosol. Trans-aconitate methyltransferase (EC 2.1.1.144), no gene assigned.

Methionine and cysteine metabolism
- S-Adenosyl-L-homocysteine + H2O <-> hcys-L + Adenosine in the cytosol. AHC, no gene assigned.

Purine catabolism
- Allantoate + H2O -> Urea CH4N2O + (-)-Ureidoglycolate in the cytosol. ALLTAH, no gene assigned.

Purine metabolism
- Allantoin [extraorganism] + H+ [extraorganism] <-> H+ [cytosol] + Allantoin [cytosol]. Allantoin transport in via proton symport, no gene assigned.

ARG transport
- arg-L [extraorganism] + Ornithine [cytosol] <-> Ornithine [extraorganism] + arg-L [cytosol]. Arginine/ornithine antiporter, no gene assigned.

Biomass and maintenance functions
- ATP C10H12N5O13P3 + H2O -> ADP C10H12N5O10P2 + H+ + Phosphate in the cytosol. ATP maintenance requirement (EC 3.6.1.15, 3.6.1.3, 3.6.1.5), no gene assigned.

Glycine, serine and threonine metabolism
- Betaine aldehyde + H2O + Nicotinamide adenine dinucleotide -> 2 H+ + Glycine betaine + Nicotinamide adenine dinucleotide - reduced in the cytosol. Betaine-aldehyde dehydrogenase (EC 1.2.1.8), no gene assigned.

Alternate Carbon and Nitrogen source, Amines and Polyamines Metabolism
- Betaine aldehyde + H2O + Nicotinamide adenine dinucleotide phosphate -> 2 H+ + Nicotinamide adenine dinucleotide phosphate - reduced + Glycine betaine in the cytosol. Betaine-aldehyde dehydrogenase (EC 1.2.1.8), no gene assigned.

ROS Detoxification
- 2 Hydrogen peroxide -> 2 H2O + O2 in the cytosol. Catalase (EC 1.11.1.21, 1.11.1.6), no gene assigned.
- 2 H+ + 2 Superoxide anion -> Hydrogen peroxide + O2 in the cytosol. Superoxide dismutase (EC 1.15.1.1), no gene assigned.

Sulfite metabolism
- Hydrogen cyanide + Thiosulfate -> Sulfite + Thiocyanate + H+ in the cytosol. Cyanide sulfurtransferase (EC 2.8.1.1), no gene assigned.

Secondary transporters
- 2-Dehydro-3-deoxy-D-gluconate [extraorganism] + H+ [extraorganism] <-> H+ [cytosol] + 2-Dehydro-3-deoxy-D-gluconate [cytosol]. 2-dehydro-3-deoxy-D-gluconate transport via proton symport, reversible, no gene assigned.

Heme synthesis
- L-Glutamate 1-semialdehyde -> 5-Amino-4-oxopentanoate in the cytosol. G1SATi, no gene assigned.

Galactose metabolism
- D-Glucose 1-phosphate + H+ + UTP C9H11N2O15P3 <-> UDPglucose + Diphosphate in the cytosol. GALU, no gene assigned.

Butanoate metabolism
- CO2 + H2O <-> H+ + Bicarbonate in the cytosol. HCO3 equilibration reaction (EC 4.2.1.1), no gene assigned.

Energy Metabolism
- Hydrogen [cytosol] + 2 H+ [cytosol] + Menaquinone 8 [cytosol] -> 2 H+ [extraorganism] + Menaquinol 8 [cytosol]. Hydrogenase (menaquinone8: 2 protons), no gene assigned.

Ubiquinone and other terpenoid-quinone biosynthesis
- Chorismate -> Isochorismate in the cytosol. ICHORSi, no gene assigned.

Polyprenyl Metabolism
- 2-C-methyl-D-erythritol 2,4-cyclodiphosphate + H+ -> H2O + 1-hydroxy-2-methyl-2-(E)-butenyl 4-diphosphate in the cytosol. 2C-methyl-D-erythritol 2,4 cyclodiphosphate dehydratase, no gene assigned.

Propanoate metabolism
- Cis-2-Methylaconitate + H2O -> Methylisocitrate in the cytosol. MICITD, no gene assigned.

Oxidoreduction of electron transfer metabolites
- 4.5 H+ [cytosol] + Nicotinamide adenine dinucleotide - reduced [cytosol] + Ubiquinone-8 [cytosol] -> 3.5 H+ [extraorganism] + Nicotinamide adenine dinucleotide [cytosol] + Ubiquinol-8 [cytosol]. NADH dehydrogenase (ubiquinone-8 & 3.5 protons) (EC 1.6.5.3), no gene assigned.

ORN transport
- ATP C10H12N5O13P3 [cytosol] + H2O [cytosol] + Ornithine [extraorganism] -> ADP C10H12N5O10P2 [cytosol] + H+ [cytosol] + Phosphate [cytosol] + Ornithine [cytosol]. Ornithine transport via ABC system (EC 3.6.3.21), no gene assigned.

Vitamin B6 metabolism
- O2 + Pyridoxine 5'-phosphate <-> Hydrogen peroxide + Pyridoxal 5'-phosphate in the cytosol. PDX5PO, no gene assigned.

Phenylalanine metabolism
- H2O + O2 + Phenethylamine -> Hydrogen peroxide + Ammonium + Phenylacetaldehyde in the cytosol. Phenethylamine oxidase (EC 1.4.3.21, 1.4.3.22, 1.4.3.4), no gene assigned.

Peptidoglycan Metabolism
- Undecaprenyl-diphospho-N-acetylmuramoyl-(N-acetylglucosamine)-L-ala-D-glu-meso-2,6-diaminopimeloyl-D-ala-D-ala -> H+ + Peptidoglycan subunit of Escherichia coli + Undecaprenyl diphosphate in the cytosol. Peptidoglycan subunit synthesis, no gene assigned.

Purine synthesis
- 5-amino-1-(5-phospho-D-ribosyl)imidazole-4-carboxylate + asp-L + ATP C10H12N5O13P3 <-> ADP C10H12N5O10P2 + H+ + Phosphate + (S)-2-[5-Amino-1-(5-phospho-D-ribosyl)imidazole-4-carboxamido]succinate in the cytosol. PRASCS, no gene assigned.

Fructose and mannose metabolism
- H+ [extraorganism] + L-Rhamnose [extraorganism] -> H+ [cytosol] + L-Rhamnose [cytosol]. L-rhamnose transport via proton symport, no gene assigned.

PEP-dependent transporter
- Phosphoenolpyruvate [cytosol] + sbt-D [extraorganism] -> D-Sorbitol 6-phosphate [cytosol] + Pyruvate [cytosol]. D-sorbitol transport via PEP:Pyr PTS, no gene assigned.

Selenoamino acid metabolism
- ATP C10H12N5O13P3 + H2O + Selenide -> Selenophosphate + Phosphate + AMP C10H12N5O7P in the cytosol. Selenophosphate synthase (EC 2.7.9.3), no gene assigned.

SUCC transport
- ATP C10H12N5O13P3 [cytosol] + H2O [cytosol] + Succinate [extraorganism] -> ADP C10H12N5O10P2 [cytosol] + Succinate [cytosol] + H+ [cytosol] + Phosphate [cytosol]. Succinate transport via ABC system, no gene assigned.

FUM transport
- Fumarate [extraorganism] + Succinate [cytosol] <-> Succinate [extraorganism] + Fumarate [cytosol]. Succinate:fumarate antiporter, no gene assigned.

Thiamine metabolism
- ATP C10H12N5O13P3 + Thiamin <-> ADP C10H12N5O10P2 + H+ + Thiamin monophosphate in the cytosol. TMKr, no gene assigned.

Starch and sucrose metabolism
- H2O + Trehalose -> 2 glc-D in the extraorganism. Alpha,alpha-trehalase (EC 3.2.1.28), no gene assigned.

Glyoxylate and dicarboxylate metabolism
- 2-Hydroxy-3-oxopropanoate + H+ + Nicotinamide adenine dinucleotide - reduced -> Nicotinamide adenine dinucleotide + (R)-Glycerate in the cytosol. TRSAR, no gene assigned.